Cardiolipin Biosynthesis CL(14:1(9Z)/14:1(9Z)/16:0/26:1(9Z)) (PW010605)

Organism: Saccharomyces cerevisiae S288C
Source: YMDB

Proteins
Probable 1-acyl-sn-glycerol-3-phosphate acyltransferase (SLC1, YDL052C, P33333); Glycerol-3-phosphate O-acyltransferase 1 (GPT1, YBL011W, P32784); Glycerol-3-phosphate O-acyltransferase 2 (GPT2, YKR067W, P36148); Lysophospholipid acyltransferase (ALE1, YOR175C, Q08548); CDP-diacylglycerol--glycerol-3-phosphate 3-phosphatidyltransferase (PGS1, YCL004W, P25578); Phosphatidate cytidylyltransferase (CDS1, YBR029C, P38221); Cardiolipin synthase (CRD1, YDL142C, Q07560); Lipase 5 (TGL5, YOR081C, Q12043); Lipase 4 (TGL4, YKR089C, P36165); Phosphatidylglycerophosphatase GEP4, mitochondrial (GEP4, YHR100C, P38812); Taz1p (N1NWI7); Cld1p (N1P9W4); Mitochondrial distribution and morphology protein 35 (MDM35, YKL053C-A, O60200); Mitochondrial distribution and morphology protein 10 (MDM10, YAL010C, P18409); Maintenance of mitochondrial morphology protein 1 (MMM1, YLL006W, P41800); Mitochondrial distribution and morphology protein 34 (MDM34, YGL219C, P53083); Phosphatidate cytidylyltransferase, mitochondrial (TAM41, YGR046W, P53230); Protein UPS1, mitochondrial (UPS1, YLR193C, Q05776); Lysophosphatidic acid:oleoyl-CoA acyltransferase 1 (LOA1, YPR139C, Q06508); Mitochondrial distribution and morphology protein 12 (MDM12, YOL009C, Q92328)

Metabolites
Coenzyme A; Glycerol 3-phosphate; Pyrophosphate; LPA(16:0/0:0); Cytidine triphosphate; Palmityl-CoA; Dihydroxyacetone phosphate; Cytidine monophosphate; NADPH; NADP; hexadec-2-enoyl-CoA; palmitoyl-CoA; hydron; water; phosphate; PA(16:0/16:1(9Z)); CL(14:1(9Z)/14:1(9Z)/16:0/26:1(9Z)); 1-MLCL(0:0/14:1(9Z)/14:1(9Z)/16:0); 2-MLCL(14:1(9Z)/14:1(9Z)/16:0/0:0); CDP-DG(14:1(9Z)/14:1(9Z)); CDP-DG(16:0/26:1(9Z)); PA(14:1(9Z)/14:1(9Z)); PGP(16:0/16:0); PG(16:0/16:0); Glycerone phosphate

Reactions of these enzymes among the pathway's metabolites
1. PA(14:1(9Z)/14:1(9Z)) + Hydrogen Ion + Cytidine triphosphate => Pyrophosphate + CDP-DG(14:1(9Z)/14:1(9Z)); enzyme: Phosphatidate cytidylyltransferase (CDS1), Phosphatidate cytidylyltransferase, mitochondrial (TAM41)
2. CDP-DG(14:1(9Z)/14:1(9Z)) + Glycerol 3-phosphate => PGP(16:0/16:0) + Hydrogen Ion + Cytidine monophosphate; enzyme: CDP-diacylglycerol--glycerol-3-phosphate 3-phosphatidyltransferase (PGS1)
3. PGP(16:0/16:0) + water => phosphate + PG(16:0/16:0); enzyme: Phosphatidylglycerophosphatase GEP4, mitochondrial (GEP4)
4. PG(16:0/16:0) + CDP-DG(16:0/26:1(9Z)) => Cytidine monophosphate + Hydrogen Ion + CL(14:1(9Z)/14:1(9Z)/16:0/26:1(9Z)); enzyme: Cardiolipin synthase (CRD1)
5. CL(14:1(9Z)/14:1(9Z)/16:0/26:1(9Z)) => 1-MLCL(0:0/14:1(9Z)/14:1(9Z)/16:0); enzyme: Cld1p (N1P9W4)
6. 2-MLCL(14:1(9Z)/14:1(9Z)/16:0/0:0) => CL(14:1(9Z)/14:1(9Z)/16:0/26:1(9Z)); enzyme: Taz1p (N1NWI7)